AGORA2 Actinobacillus pleuropneumoniae serovar 7 str AP76: Flavonoid, isoflavonoid, and polyphenol metabolism
Organism: Actinobacillus pleuropneumoniae serovar 7 str AP76
20 reactions and 15 genes.

reaction | equation | compartment | EC | gene rule | PMID
S-Adenosyl-L-methionine:zymosterol C-methyltransferase | S-Adenosyl-L-methionine + zymosterol <-> S-Adenosyl-L-homocysteine + Fecosterol + H+ | cytosol | - | DRF63_RS00610 or APP7_RS00605 | -
S-Adenosyl-L-methionine: Cycloartenol Methyltransferase | S-Adenosyl-L-methionine + Cycloartenol <-> 24-Methylenecycloartanol + S-Adenosyl-L-homocysteine + H+ | cytosol | - | DRF63_RS00610 or APP7_RS00605 | -
S-Adenosyl-L-methionine:cytochrome-c-L-lysine N6-methyltransferase | Protein N6,N6-dimethyl-L-lysine + S-Adenosyl-L-methionine <-> Protein N6,N6,N6-trimethyl-L-lysine + S-Adenosyl-L-homocysteine | cytosol | - | APP7_RS01485 | -
S-Adenosyl-L-methionine:calmodulin-L-lysine N6-methyltransferase | S-Adenosyl-L-methionine + Calmodulin L-lysine <-> S-Adenosyl-L-homocysteine + Calmodulin N6-methyl-L-lysine + H+ | cytosol | - | APP7_RS01485 | -
hydroxycinnamoyl-CoA:anthocyanidin 3,5-diglucoside 5-O-glucoside-6-O-hydroxycinnamoyltransferase | Caffeoyl-CoA + Pelargonidin 3,5-di-beta-D-glucoside <-> CoA + H+ + Pelargonidin 3-glucoside 5-caffeoylglucoside | cytosol | - | APP7_RS03220 | -
hydroxycinnamoyl-CoA:anthocyanidin 3,5-diglucoside 5-O-glucoside-6-O-hydroxycinnamoyltransferase | Caffeoyl-CoA + Delphinidin 3,5-diglucoside <-> CoA + Delphinidin 3-glucoside 5-caffoyl-glucoside + H+ | cytosol | - | APP7_RS03220 | -
hydroxycinnamoyl-CoA:anthocyanidin 3,5-diglucoside 5-O-glucoside-6-O-hydroxycinnamoyltransferase | 4-coumaroyl-CoA(4-) + Pelargonidin 3,5-di-beta-D-glucoside <-> Pelargonidin 3-O-beta-D-glucoside 5-O-(6-coumaroyl-beta-D-glucoside) + CoA | cytosol | - | APP7_RS03220 | -
hydroxycinnamoyl-CoA:anthocyanidin 3,5-diglucoside 5-O-glucoside-6-O-hydroxycinnamoyltransferase | 4-coumaroyl-CoA(4-) + Delphinidin 3,5-diglucoside <-> Delphinidin 3-O-beta-D-glucoside 5-O-(6-coumaroyl-beta-D-glucoside) + CoA | cytosol | - | APP7_RS03220 | -
hydroxycinnamoyl-CoA:anthocyanidin 3,5-diglucoside 5-O-glucoside-6-O-hydroxycinnamoyltransferase | Caffeoyl-CoA + Cyanin <-> Cyanidin 3-glucoside 5-caffeoylglucoside + CoA + H+ | cytosol | - | APP7_RS03220 | -
hydroxycinnamoyl-CoA:anthocyanidin 3,5-diglucoside 5-O-glucoside-6-O-hydroxycinnamoyltransferase | 4-coumaroyl-CoA(4-) + Cyanin <-> Cyanidin 3-O-beta-D-glucoside 5-O-(6-coumaroyl-beta-D-glucoside) + CoA | cytosol | - | APP7_RS03220 | -
Malonyl-CoA:anthranilate N-malonyltransferase | anthranilate + Malonyl-CoA <-> CoA + N-Malonylanthranilate | cytosol | - | APP7_RS10200 or dapD | -
(R)-mandelate:NAD+ 2-oxidoreductase | NAD+ + (R)-Mandelate <-> Benzoylformate + H+ + NADH | cytosol | - | WP_005617709.1 or WP_005603169.1 or APP7_RS06490 or APP7_RS00025 | -
quercetin:oxygen 2,3-oxidoreductase (decyclizing) | O2 + Quercetin <-> 2-Protocatechoylphloroglucinolcarboxylate + carbon monoxide | cytosol | - | DRF63_RS08160 | -
(R)-(+)-Citronellal:NAD+ Oxidoreductase | H2O + NAD+ + (R)-(+)-Citronellal <-> Citronellate + 2 H+ + NADH | cytosol | - | WP_005603169.1 or WP_005617709.1 or APP7_RS06490 or APP7_RS00025 | -
(S)-(-)-Citronellal:NAD+ Oxidoreductase | H2O + NAD+ + (S)-3,7-Dimethyloct-6-enal <-> Citronellate + 2 H+ + NADH | cytosol | - | WP_005617709.1 or WP_005603169.1 or APP7_RS00025 or APP7_RS06490 | -
UDPglucose:trans-cinnamate beta-D-glucosyltransferase | trans-Cinnamate + UDPglucose <-> trans-Cinnamoyl beta-D-glucoside + UDP | cytosol | - | WP_005602224.1 | -
thiomorpholine-3-carboxylate:NADP+ 5,6-oxidoreductase | NADP+ + Thiomorpholine 3-carboxylate <-> 3,4-Dehydrothiomorpholine-3-carboxylate + H+ + NADPH | cytosol | - | WP_005602917.1 | -
thiomorpholine-3-carboxylate:NAD+ 5,6-oxidoreductase | NAD+ + Thiomorpholine 3-carboxylate <-> 3,4-Dehydrothiomorpholine-3-carboxylate + H+ + NADH | cytosol | - | WP_005602917.1 | -
violaxanthin-neoxanthin isomerase (epoxide-opening) | Violaxanthin <-> Neoxanthin | cytosol | - | APP7_RS04540 or DRF63_RS01190 | -
violaxanthin-neoxanthin isomerase (epoxide-opening) | 9-cis-Neoxanthin <-> 9-cis-Violaxanthin | cytosol | - | APP7_RS04540 or DRF63_RS01190 | -

Genes: DRF63_RS00610, APP7_RS00605, APP7_RS01485, APP7_RS03220, APP7_RS10200, dapD, WP_005617709.1, WP_005603169.1, APP7_RS06490, APP7_RS00025, DRF63_RS08160, WP_005602224.1, WP_005602917.1, APP7_RS04540, DRF63_RS01190